Peptidoglycan biosynthesis in Bordetella bronchiseptica 253
Subsystem of KBase model GCF_000318015.1, a genome-scale metabolic model of Bordetella bronchiseptica 253. It holds 7 reactions and 4 genes.
The model file names no subsystems; reactions are grouped by the subsystem or pathway that their identifiers have in BiGG, VMH, KEGG or MetaCyc, so a group may be only a fragment of its pathway.

reaction | equation | compartment | EC | gene rule | PMID
Undecaprenyl-diphosphate phosphohydrolase | H2O + Bactoprenyl diphosphate → Phosphate + 2 H+ + Undecaprenylphosphate | cytosol | 3.6.1.27 | BN112_1784 | -
UDPMurAc(oyl-L-Ala-D-gamma-Glu-L-Lys-D-Ala-D-Ala):undecaprenyl-phosphate phospho-N-acetylmuramoyl-pentapeptide-transferase | Undecaprenylphosphate + UDPMurAc(oyl-L-Ala-D-gamma-Glu-L-Lys-D-Ala-D-Ala) ⇌ UMP + MurAc(oyl-L-Ala-D-gamma-Glu-L-Lys-D-Ala-D-Ala)-diphospho- undecaprenol | cytosol | 2.7.8.13 | BN112_4214 | -
UDP-N-acetylmuramoyl-L-alanyl-gamma-D-glutamyl-meso-2,6-diaminopimeloyl-D-alanyl-D-alanine:undecaprenyl-phosphate phospho-N-acetylmuramoyl-pentapeptide-transferase | Undecaprenylphosphate + UDP-N-acetylmuramoyl-L-alanyl-D-glutamyl-6-carboxy-L-lysyl-D-alanyl- D-alanine ⇌ UMP + Undecaprenyl-diphospho-N-acetylmuramoyl-L-alanyl-D-glutamyl-meso-2-6-diaminopimeloyl-D-alanyl-D-alanine | cytosol | 2.7.8.13 | BN112_4214 | -
UDP-N-acetyl-D-glucosamine:undecaprenyl-diphospho-N-acetylmuramoyl-L-alanyl-gamma-D-glutamyl-meso-2,6-diaminopimeloyl-D-alanyl-D-alanine 4-beta-N-acetylglucosaminlytransferase | UDP-N-acetylglucosamine + Undecaprenyl-diphospho-N-acetylmuramoyl-L-alanyl-D-glutamyl-meso-2-6-diaminopimeloyl-D-alanyl-D-alanine ⇌ UDP + Undecaprenyl-diphospho-N-acetylmuramoyl--N-acetylglucosamine-L-ala-D-glu-meso-2-6-diaminopimeloyl-D-ala-D-ala | cytosol | 2.4.1.227 | BN112_4217 | -
Undecaprenyl-diphospho-N-acetylmuramoyl-(N-acetylglucosamine)- | ATP + NH3 + Undecaprenyl-diphospho-N-acetylmuramoyl--N-acetylglucosamine-L-ala-D-glu-meso-2-6-diaminopimeloyl-D-ala-D-ala → ADP + Phosphate + H+ + Undecaprenyl-diphospho-N-acetylmuramoyl-(N-acetylglucosamine)-L-alanyl-D-glutaminyl-meso-2,6-diaminopimeloyl-D-alanyl-D-alanine | cytosol | 6.3.1.2 | BN112_0756 | -
UDP-N-acetyl-D-glucosamine:N-acetyl-alpha-D-muramyl(oyl-L-Ala-gamma-D-Glu-L-Lys-D-Ala-D-Ala)-diphosphoundecaprenol 4-beta-N-acetylglucosaminlytransferase | UDP-N-acetylglucosamine + MurAc(oyl-L-Ala-D-gamma-Glu-L-Lys-D-Ala-D-Ala)-diphospho- undecaprenol ⇌ UDP + Undecaprenyl-diphospho-N-acetylmuramoyl-(N-acetylglucosamine)-L-alanyl-gamma-D-glutamyl-L-lysyl-D-alanyl-D-alanine | cytosol | 2.4.1.227 | BN112_4217 | -
Undecaprenyl-diphospho-N-acetylmuramoyl-(N-acetylglucosamine)-L-alanyl-gamma-D-glutamyl-L-lysyl-D-alanyl-D-alanine:ammonia ligase (ADP-forming) | ATP + NH3 + Undecaprenyl-diphospho-N-acetylmuramoyl-(N-acetylglucosamine)-L-alanyl-gamma-D-glutamyl-L-lysyl-D-alanyl-D-alanine → ADP + Phosphate + H+ + Undecaprenyl-diphospho-N-acetylmuramoyl-(N-acetylglucosamine)-L-alanyl-D-isoglutaminyl-L-lysyl-D-alanyl-D-alanine | cytosol | 6.3.5.- | BN112_0756 | -

Genes: BN112_4217, BN112_4214, BN112_0756, BN112_1784